De Novo Triacylglycerol Biosynthesis TG(22:5(4Z,7Z,10Z,13Z,16Z)/20:3(5Z,8Z,11Z)/22:6(4Z,7Z,10Z,13Z,16Z,19Z)) (SMP0025526, PW026401)

Organism: Homo sapiens
Category: Metabolic

Summary:
A triglyceride (TG, triacylglycerol, TAG, or triacylglyceride) is an ester derived from glycerol and three fatty acids. Triglycerides are the main constituents of body fat in humans and other animals, as well as vegetable fat. They are also present in the blood to enable the bidirectional transference of adipose fat and blood glucose from the liver, and are a major component of human skin oils. (Wikipedia) De novo biosynthesis of triglycerides is also known as the phosphatidic acid pathway, and it is mainly associated with the liver and adipose tissue. All membrane-localized enzymes are coloured dark green in the image. First, dihydroxyacetone phosphate (or glycerone phosphate) from glycolysis is used by the cytosolic enzyme glycerol-3-phosphate dehydrogenase [NAD(+)] to synthesize sn-glycerol 3-phosphate. Second, the mitochondrial outer membrane enzyme glycerol-3-phosphate acyltransferase esterifies an acyl-group to the sn-1 position of sn-glycerol 3-phosphate to form 1-acyl-sn-glycerol 3-phosphate (lysophosphatidic acid or LPA). The next three steps are localized to the endoplasmic reticulum membrane. The enzyme 1-acyl-sn-glycerol-3-phosphate acyltransferase converts LPA into phosphatidic acid (1,2-diacyl-sn-glycerol 3-phosphate) by esterifying an acyl-group to the sn-2 position of the glycerol backbone. Next, magnesium-dependent phosphatidate phosphatase catalyzes the conversion of phosphatidic acid into diacylglycerol. Last, the enzyme diacylglycerol O-acyltransferase synthesizes triacylglycerol from diacylglycerol and a fatty acyl-CoA.

Proteins:
Glycerol-3-phosphate acyltransferase 1, mitochondrial (GPAM, Q9HCL2); Glycerol-3-phosphate dehydrogenase [NAD(+)], cytoplasmic (GPD1, P21695); 1-acyl-sn-glycerol-3-phosphate acyltransferase alpha (AGPAT1, Q99943); Diacylglycerol O-acyltransferase 1 (DGAT1, O75907); Phosphatidate phosphatase LPIN1 (LPIN1, Q14693)

Metabolites:
Coenzyme A; DG(22:5(4Z,7Z,10Z,13Z,16Z)/20:3(5Z,8Z,11Z)/0:0); Dihydroxyacetone phosphate; Docosahexaenoyl-CoA; Glycerol 3-phosphate; Hydrogen Ion; LPA(22:5(4Z,7Z,10Z,13Z,16Z)/0:0); Meadoyl-CoA; NAD; NADH; Osbondoyl-CoA; PA(22:5(4Z,7Z,10Z,13Z,16Z)/20:3(5Z,8Z,11Z)); Phosphate; TG(22:5(4Z,7Z,10Z,13Z,16Z)/20:3(5Z,8Z,11Z)/22:6(4Z,7Z,10Z,13Z,16Z,19Z)); Water

Reactions:
1. NADH + Dihydroxyacetone phosphate + Hydrogen Ion => NAD + Glycerol 3-phosphate; catalyst: Glycerol-3-phosphate dehydrogenase [NAD(+)], cytoplasmic (GPD1)
2. Osbondoyl-CoA + Glycerol 3-phosphate => Coenzyme A + LPA(22:5(4Z,7Z,10Z,13Z,16Z)/0:0); catalyst: Glycerol-3-phosphate acyltransferase 1, mitochondrial (GPAM)
3. LPA(22:5(4Z,7Z,10Z,13Z,16Z)/0:0) + Meadoyl-CoA => Coenzyme A + PA(22:5(4Z,7Z,10Z,13Z,16Z)/20:3(5Z,8Z,11Z)); catalyst: 1-acyl-sn-glycerol-3-phosphate acyltransferase alpha (AGPAT1)
4. Water + PA(22:5(4Z,7Z,10Z,13Z,16Z)/20:3(5Z,8Z,11Z)) => DG(22:5(4Z,7Z,10Z,13Z,16Z)/20:3(5Z,8Z,11Z)/0:0) + Phosphate; catalyst: Phosphatidate phosphatase LPIN1 (LPIN1)
5. Docosahexaenoyl-CoA + DG(22:5(4Z,7Z,10Z,13Z,16Z)/20:3(5Z,8Z,11Z)/0:0) => Coenzyme A + TG(22:5(4Z,7Z,10Z,13Z,16Z)/20:3(5Z,8Z,11Z)/22:6(4Z,7Z,10Z,13Z,16Z,19Z)); catalyst: Diacylglycerol O-acyltransferase 1 (DGAT1)

Linked pathways:
Glycolysis via Dihydroxyacetone phosphate

References:
PMID 18238778, PMID 21873652, PMID 16214399, PMID 8944226, PMID 24549054, PMID 7772607, PMID 14702039, PMID 17974005